Histidine metabolism in Escherichia coli S17
Subsystem of AGORA2 Escherichia coli S17, a genome-scale metabolic model of Escherichia coli S17, version 2.01. It holds 12 reactions and 9 genes.

1. ATP phosphoribosyltransferase, EC 2.4.2.17
   ATP + 5-Phospho-alpha-D-ribose 1-diphosphate → Diphosphate + 1-(5-Phosphoribosyl)-ATP  (cytosol)
   Genes: 1227813.3.1834_1.peg
   MetaNetX MNXR68424

2. phosphoribosyl-ATP pyrophosphatase, EC 3.6.1.31
   H2O + 1-(5-Phosphoribosyl)-ATP → H+ + Diphosphate + 1-(5-Phosphoribosyl)-AMP  (cytosol)
   Genes: 1227813.3.1841_5_4.peg
   MetaNetX MNXR4426

3. phosphoribosyl-AMP cyclohydrolase, EC 3.5.4.19
   H2O + 1-(5-Phosphoribosyl)-AMP → 1-(5-Phosphoribosyl)-5-[(5-phosphoribosylamino)methylideneamino]imidazole-4-carboxamide  (cytosol)
   Genes: 1227813.3.1841_5_4.peg
   MetaNetX MNXR4424

4. 1-(5-phosphoribosyl)-5-[(5-phosphoribosylamino)methylideneamino)imidazole-4-carboxamide isomerase, EC 5.3.1.16
   1-(5-Phosphoribosyl)-5-[(5-phosphoribosylamino)methylideneamino]imidazole-4-carboxamide ⇌ 5-[(5-phospho-1-deoxyribulos-1-ylamino)methylideneamino]-1-(5-phosphoribosyl)imidazole-4-carboxamide  (cytosol)
   Genes: 1227813.3.1839_6.peg
   MetaNetX MNXR4439

5. Imidazole-glycerol-3-phosphate synthase, EC 2.4.2.-
   L-glutamine + 5-[(5-phospho-1-deoxyribulos-1-ylamino)methylideneamino]-1-(5-phosphoribosyl)imidazole-4-carboxamide → 5-Amino-1-(5-Phospho-D-ribosyl)imidazole-4-carboxamide + D-erythro-1-(Imidazol-4-yl)glycerol 3-phosphate + L-glutamate + H+  (cytosol)
   Genes: 1227813.3.1838_7.peg
   MetaNetX MNXR31741

6. imidazoleglycerol-phosphate dehydratase, EC 4.2.1.19
   D-erythro-1-(Imidazol-4-yl)glycerol 3-phosphate → H2O + 3-(Imidazol-4-yl)-2-oxopropyl phosphate  (cytosol)
   Genes: 1227813.3.1837_11_8.peg
   MetaNetX MNXR3090

7. Histidinol-phosphate aminotransferase (EC 2.6.1.9)
   2-Oxoglutarate + L-Histidinol phosphate ⇌ L-glutamate + 3-(Imidazol-4-yl)-2-oxopropyl phosphate  (cytosol)
   Genes: 1227813.3.1836_9.peg
   MetaNetX MNXR31722

8. histidinol-phosphatase, EC 3.1.3.15
   H2O + L-Histidinol phosphate → L-Histidinol + phosphate  (cytosol)
   Genes: 1227813.3.1837_11_8.peg
   MetaNetX MNXR2969

9. histidinol dehydrogenase, EC 1.1.1.23
   H2O + L-Histidinol + 2 NAD+ → 3 H+ + L-histidine + 2 NADH  (cytosol)
   Genes: 1227813.3.1835_15.peg
   MetaNetX MNXR2968

10. L-histidinol:NAD+ oxidoreductase
   L-Histidinol + NAD+ ⇌ H+ + L-Histidinal + NADH  (cytosol)
   Genes: C201_RS12915
   MetaNetX MNXR58251

11. L-histidinal:NAD+ oxidoreductase
   H2O + L-Histidinal + NAD+ → 2 H+ + L-histidine + NADH  (cytosol)
   Genes: C201_RS12915
   MetaNetX MNXR59227

12. iad[c] amidohydrolase, EC 3.5.1.4
   H2O + Indole-3-acetamide → indole-3-acetate + Ammonium  (cytosol)
   Genes: C201_RS20715
   MetaNetX MNXR81679